# Biosynthesis of various other secondary metabolites - Burkholderia mallei 23344
KEGG pathway bmal00997
Organism: Burkholderia mallei 23344 (Prokaryotes > Bacteria > Betaproteobacteria > Burkholderia)
The steps and any description are KEGG's general ones. This genome's genes are matched to them by orthology.
Class: Metabolism > Biosynthesis of other secondary metabolites

[Paerucumarin biosynthesis, tyrosine => paerucumarin (module M01068, partly present)]
(1) L-Tyrosine => (2S)-3-(4-Hydroxyphenyl)-2-isocyanopropanoate. L-Tyrosine + D-Ribulose 5-phosphate <=> (2S)-3-(4-Hydroxyphenyl)-2-isocyanopropanoate + Hydroxyacetone + Formaldehyde + Orthophosphate + H2O (R12150, EC 4.1.99.24). Catalysed by L-tyrosine isonitrile synthase: DM55_3863.
(2) (2S)-3-(4-Hydroxyphenyl)-2-isocyanopropanoate => (2E)-3-(4-Hydroxyphenyl)-2-isocyanoprop-2-enoate. (2S)-3-(4-Hydroxyphenyl)-2-isocyanopropanoate + 2-Oxoglutarate + Oxygen <=> (2E)-3-(4-Hydroxyphenyl)-2-isocyanoprop-2-enoate + Succinate + CO2 + H2O (R12081, EC 1.14.20.9). Catalysed by L-tyrosine isonitrile desaturase/decarboxylase: pvcB (DM55_3864).
(3) (2E)-3-(4-Hydroxyphenyl)-2-isocyanoprop-2-enoate <=> Paerucumarin (R12884). Catalysed by paerucumarin biosynthesis protein PvcC: DM55_3865.
